A KEGG organism pathway
Organism: Bacteroides thetaiotaomicron 7330 (Prokaryotes > Bacteria > Bacteroidota > Bacteroides)
Genes are placed on KEGG's reference pathway by orthology. The organism may not use every step.

Genes:
* mnmA_1 (Btheta7330_00480): tRNA-specific 2-thiouridylase MnmA [K00566; EC 2.8.1.13]
* mnmA_2 (Btheta7330_03208): tRNA-specific 2-thiouridylase MnmA [K00566; EC 2.8.1.13]
* mnmA_3 (Btheta7330_04946): tRNA-specific 2-thiouridylase MnmA [K00566; EC 2.8.1.13]
* moeZ (Btheta7330_02230): putative adenylyltransferase/sulfurtransferase MoeZ [K21029; EC 2.7.7.80]
* thiS (Btheta7330_02235): Sulfur carrier protein ThiS [K03154]

Name of this pathway: Sulfur relay system - Bacteroides thetaiotaomicron 7330
KEGG pathway btho04122
Class: Genetic Information Processing > Folding, sorting and degradation

Ubiquitin and ubiquitin-like proteins (Ubls) are signalling messengers that control many cellular functions, such as cell proliferation, apoptosis, and DNA repair. It is suggested that Ub-protein modification evolved from prokaryotic sulfurtransfer systems. Molybdenum cofactor (Moco) and thiamin are sulfur-containing cofactors whose biosynthesis includes a key sulfur transfer step that uses unique sulfur carrier proteins, MoaD and ThiS. Ubiquitin, MoaD, and ThiS are all structurally related proteins whose C-termini are activated through adenylation by homologous E1-like enzymes. s2T biosynthesis may share similar chemistry with Moco and thiamin synthesis. In Saccharomyces cerevisiae, Urm1 and Uba4 function as part of a ubl protein conjugation system, though they have sequence homology to bacterial sulfur-transfer enzymes and the ability to function in sulfur transfer.
